AGORA2 Escherichia coli PA7: Sulfur metabolism
Organism: Escherichia coli PA7
7 reactions and 9 genes.

- ATP + GTP + H2O + sulfate → 5-adenylyl sulfate(2-) + GDP + phosphate + Diphosphate in the cytosol. Sulfate adenyltransferase (EC 2.7.7.4), encoded by ECPA7_RS05875 and ECPA7_RS05870. MetaNetX MNXR69878.
- 2-Oxoglutarate + O2 + Taurine → Aminoacetaldehyde + CO2 + H+ + Sulfite + Succinate in the cytosol. Taurine dioxygenase (EC 1.14.11.17), encoded by ECPA7_RS20775. MetaNetX MNXR69939.
- 5 H+ + 3 NADPH + Sulfite → 3 H2O + Hydrogen sulfide + 3 NADP+ in the cytosol. sulfite reductase (NADPH2) (EC 1.8.1.2), encoded by 1005491.3.4753_14.peg or 1005491.3.4754_15.peg.
- hydrogen cyanide + thiosulfate(2-) ⇌ H+ + Sulfite + thiocyanate in the cytosol. Thiosulfate Sulfurtransferase (EC 2.8.1.1), encoded by ECPA7_RS02390. MetaNetX MNXR68599.
- Reduced FMN + O2 + Taurine → Aminoacetaldehyde + FMN + H2O + H+ + Sulfite in the cytosol. FMN-dependent monooxygenase taurine, encoded by ECPA7_RS17820. MetaNetX MNXR82821.
- H2O + Phosphoadenosine phosphosulfate + Reduced thioredoxin → AMP + 2 H+ + phosphate + Sulfite + Oxidized thioredoxin in the cytosol. AMP,sulfite:thioredoxin-disulfide oxidoreductase(adenosine-5-phosphosulfate-forming) (EC 1.8.4.10), encoded by ECPA7_RS05820 and unknown gene. MetaNetX MNXR81713.
- H+ + NADPH + Oxidized thioredoxin ⇌ NADP+ + Reduced thioredoxin in the cytosol. Thioredoxin reductase (EC 1.8.1.9), encoded by ECPA7_RS18045. MetaNetX MNXR84310.

Genes: ECPA7_RS05820, ECPA7_RS05875, ECPA7_RS05870, 1005491.3.4753_14.peg, 1005491.3.4754_15.peg, ECPA7_RS20775, ECPA7_RS17820, ECPA7_RS02390, ECPA7_RS18045